AGORA2 Escherichia coli MP021561 2: Aminobenzoate degradation
Organism: Escherichia coli MP021561 2
6 reactions and 6 genes.

1. 4 hydroxybenzoate carboxy lyase phenol forming (4HBZCL)
   4-hydroxybenzoate + H+ ⇌ CO2 + Phenol  (cytosol)
   Genes: ECMP0215612_RS00810

2. 4-Nitrophenyl phosphate phosphohydrolase (4NTPPH2), EC 3.1.3.1, 3.1.3.2, 3.1.3.41
   4-nitrophenyl phosphate(2-) + H2O → H+ + phosphate + 4-Hydroxynitrobenzene, p-Nitrophenol  (cytosol)
   Genes: ECMP0215612_RS04315 or WP_001351635.1

3. ATP:anthranilate N-adenylyltransferase (AAT)
   anthranilate + ATP ⇌ N-Adenylylanthranilate + Diphosphate  (cytosol)
   Genes: ECMP0215612_RS02795

4. 4-aminobenzoate,NADPH:oxygen oxidoreductase (1-hydroxylating, decarboxylating) (ABZOOR)
   4-Aminobenzoate + 2 H+ + NADPH + O2 → 4-Aminophenol + CO2 + H2O + NADP+  (cytosol)
   Genes: ECMP0215612_RS01645

5. 4-aminobenzoate,NADH:oxygen oxidoreductase (1-hydroxylating, decarboxylating) (ABZOR)
   4-Aminobenzoate + 2 H+ + NADH + O2 → 4-Aminophenol + CO2 + H2O + NAD+  (cytosol)
   Genes: ECMP0215612_RS01645

6. Acylamide aminohydrolase (BZAMAH), EC 3.5.1.4
   Benzamide + H2O → benzoate + Ammonium  (cytosol)
   Genes: ECMP0215612_RS03205